Pathway: Sulfur cycle - Nocardia arthritidis
KEGG pathway nah01320
Organism: Nocardia arthritidis (Prokaryotes > Bacteria > Actinomycetota > Nocardia)
The steps and any description are KEGG's general ones. This genome's genes are matched to them by orthology.
Only part of this genome's gene assignments is listed here.
Class: Pathway map

Sulfur is one of the six most common chemical elements CHNOPS that constitute living organisms. This map shows a biogeochemical cycle of sulfur compounds and how different microorganisms are responsible for chemical transformations under different environments including atmospheric, hydrospheric and lithospheric environments. Details of chemical reactions and responsible enzymes are shown in map00920 for Sulfur metabolism. Here chemical transformations are represented by KEGG modules, including sulfur reduction from elemental sulfur to hydrogen sulfide by sulfur-reducing bacteria and archaea, sulfide oxidation from hydrogen sulfide to elemental sulfur by sulfur-oxidizing phototrophs, sulfur oxidataion from thiosulfate to sulfate by sulfur-oxidizing chemotrophs, dissimilatory sulfate reduction by sulfate-reducing bacteria and archaea, and assimilatory sulfate reduction by both prokaryotes and eukaryotes excluding animals.

Assimilatory sulfate reduction, sulfate => H2S (module M00176, complete in this genome)
1) Sulfate => Adenylyl sulfate. ATP + Sulfate <=> Diphosphate + Adenylyl sulfate (R00529, EC 2.7.7.4). Catalysed by bifunctional enzyme CysN/CysC: cysC (F5544_20085), cysC (F5544_30045); sulfate adenylyltransferase subunit 1: F5544_12100; sulfate adenylyltransferase subunit 2: cysD (F5544_12105), cysD (F5544_30050).
2) Adenylyl sulfate => 3'-Phosphoadenylyl sulfate. ATP + Adenylyl sulfate <=> ADP + 3'-Phosphoadenylyl sulfate (R00509, EC 2.7.1.25). Catalysed by bifunctional enzyme CysN/CysC: cysC.
3) 3'-Phosphoadenylyl sulfate => Sulfite. Thioredoxin + 3'-Phosphoadenylyl sulfate <=> Thioredoxin disulfide + Sulfite + Adenosine 3',5'-bisphosphate (R02021, EC 1.8.4.8). Catalysed by phosphoadenosine phosphosulfate reductase: F5544_12110.
4) Sulfite => Hydrogen sulfide. Hydrogen sulfide + 3 NADP+ + 3 H2O <=> Sulfite + 3 NADPH + 3 H+ (R00858, EC 1.8.1.2). Catalysed by sulfite reductase (NADPH) flavoprotein alpha-component: F5544_41090. Alternatively: Hydrogen sulfide + 6 Oxidized ferredoxin + 3 H2O <=> Sulfite + 6 Reduced ferredoxin + 6 H+ (R00859, EC 1.8.7.1). Catalysed by sulfite reductase (ferredoxin): F5544_12115.

Further reactions
Hydrogen sulfide => L-Cysteine. O-Acetyl-L-serine + Hydrogen sulfide <=> L-Cysteine + Acetate (R00897, EC 2.5.1.47). Catalysed by cysteine synthase: F5544_41195.

Modules complete in this genome
Assimilatory sulfate reduction, sulfate => H2S (M00176)
